One subsystem of CAG-269_sp904384245 (ParkinsonLab/Chicken_microbiome), a genome-scale metabolic model of an organism or community that the file does not name: 4 reactions and 3 genes.

1. 3-aminopropanal:NAD+ oxidoreductase, EC 1.2.1.3, 1.1.1.70
   2 H+ + NADH + beta-Alanine ⇌ H2O + NAD + 3-Aminopropanal  (cytosol)
   Genes: k141_343_1_1158 or k141_367_6241_3635

2. glutarate-semialdehyde:NAD+ oxidoreductase, EC 1.2.1.20
   H2O + NAD + 5-Oxopentanoate ⇌ 2 H+ + NADH + Glutarate  (cytosol)
   Genes: k141_343_4_1167

3. 4-aminobutanal:NAD+ 1-oxidoreductase, EC 1.2.1.3, 1.1.1.70
   H2O + NAD + 4-Aminobutanal → 2 H+ + NADH + GABA  (cytosol)
   Genes: k141_343_4_1167 or k141_367_6241_3635

4. 1-pyrroline dehydrogenase, EC 1.2.1.19, 1.5.1.35
   2 H2O + NAD + 1-Pyrroline → 2 H+ + NADH + GABA  (cytosol)
   Genes: k141_343_4_1167

Genes: k141_343_1_1158, k141_367_6241_3635, k141_343_4_1167

Subsystem: L-lysine degradation I